model_with_databases_subs (diCenzo-Lab/011_2023_Soybean_FBA): Cysteine and methionine metabolism rn00920 Sulfur metabolism rn01100 Metabolic pathways rn01110 Biosynthesis of secondary metabolites rn01120 Microbial metabolism in diverse environments rn01200 Carbon metabolism rn01230 Biosynthesis of amino acids MODULE M00021 Cysteine biosynthesis, serine => cysteine
Organism: an organism or community that the file does not name
6 reactions and 38 genes.

- Leave_ACETYLSERINE + Leave_HS + Leave_PROTON -> Leave_ACET + Leave_CYS in the cytosol. Leave R ACSERLY-RXN c, encoded by Leave_GN7V-50667 or Leave_GN7V-42479 or Leave_GN7V-51730 or Leave_GN7V-63511 or Leave_GN7V-57535 or Leave_GN7V-44668 or Leave_GN7V-56155 or Leave_GN7V-49692 or Leave_GN7V-42488 or Leave_GN7V-63010 or Leave_GN7V-52588 or Leave_GN7V-63498 or Leave_GN7V-47216 or Leave_GN7V-42587 or Leave_GN7V-47574 or Leave_GN7V-54571 or Leave_GN7V-56201 or Leave_GN7V-48837 or Leave_GN7V-58988. Rhea 14829; KEGG R00897.
- Leave_ACETYLSERINE + Leave_HS + Leave_PROTON -> Leave_ACET + Leave_CYS in the mitochondrion. Leave R ACSERLY-RXN m, encoded by Leave_GN7V-50667 or Leave_GN7V-42479 or Leave_GN7V-51730 or Leave_GN7V-63511 or Leave_GN7V-57535 or Leave_GN7V-44668 or Leave_GN7V-56155 or Leave_GN7V-49692 or Leave_GN7V-42488 or Leave_GN7V-63010 or Leave_GN7V-52588 or Leave_GN7V-63498 or Leave_GN7V-47216 or Leave_GN7V-42587 or Leave_GN7V-47574 or Leave_GN7V-54571 or Leave_GN7V-56201 or Leave_GN7V-48837 or Leave_GN7V-58988. Rhea 14829; KEGG R00897.
- Leave_ACETYLSERINE + Leave_HS + Leave_PROTON -> Leave_ACET + Leave_CYS in the compartment p. Leave R ACSERLY-RXN p, encoded by Leave_GN7V-50667 or Leave_GN7V-42479 or Leave_GN7V-51730 or Leave_GN7V-63511 or Leave_GN7V-57535 or Leave_GN7V-44668 or Leave_GN7V-56155 or Leave_GN7V-49692 or Leave_GN7V-42488 or Leave_GN7V-63010 or Leave_GN7V-52588 or Leave_GN7V-63498 or Leave_GN7V-47216 or Leave_GN7V-42587 or Leave_GN7V-47574 or Leave_GN7V-54571 or Leave_GN7V-56201 or Leave_GN7V-48837 or Leave_GN7V-58988. Rhea 14829; KEGG R00897.
- Root_ACETYLSERINE + Root_HS + Root_PROTON -> Root_ACET + Root_CYS in the cytosol. Root R ACSERLY-RXN c, encoded by Root_GN7V-50667 or Root_GN7V-42479 or Root_GN7V-51730 or Root_GN7V-63511 or Root_GN7V-57535 or Root_GN7V-44668 or Root_GN7V-56155 or Root_GN7V-49692 or Root_GN7V-42488 or Root_GN7V-63010 or Root_GN7V-52588 or Root_GN7V-63498 or Root_GN7V-47216 or Root_GN7V-42587 or Root_GN7V-47574 or Root_GN7V-54571 or Root_GN7V-56201 or Root_GN7V-48837 or Root_GN7V-58988. Rhea 14829; KEGG R00897.
- Root_ACETYLSERINE + Root_HS + Root_PROTON -> Root_ACET + Root_CYS in the mitochondrion. Root R ACSERLY-RXN m, encoded by Root_GN7V-50667 or Root_GN7V-42479 or Root_GN7V-51730 or Root_GN7V-63511 or Root_GN7V-57535 or Root_GN7V-44668 or Root_GN7V-56155 or Root_GN7V-49692 or Root_GN7V-42488 or Root_GN7V-63010 or Root_GN7V-52588 or Root_GN7V-63498 or Root_GN7V-47216 or Root_GN7V-42587 or Root_GN7V-47574 or Root_GN7V-54571 or Root_GN7V-56201 or Root_GN7V-48837 or Root_GN7V-58988. Rhea 14829; KEGG R00897.
- Root_ACETYLSERINE + Root_HS + Root_PROTON -> Root_ACET + Root_CYS in the compartment p. Root R ACSERLY-RXN p, encoded by Root_GN7V-50667 or Root_GN7V-42479 or Root_GN7V-51730 or Root_GN7V-63511 or Root_GN7V-57535 or Root_GN7V-44668 or Root_GN7V-56155 or Root_GN7V-49692 or Root_GN7V-42488 or Root_GN7V-63010 or Root_GN7V-52588 or Root_GN7V-63498 or Root_GN7V-47216 or Root_GN7V-42587 or Root_GN7V-47574 or Root_GN7V-54571 or Root_GN7V-56201 or Root_GN7V-48837 or Root_GN7V-58988. Rhea 14829; KEGG R00897.